Riboflavin metabolism in Komagataeibacter medellinensis NBRC 3288
Subsystem of KBase model GCF_000182745.2, a genome-scale metabolic model of Komagataeibacter medellinensis NBRC 3288. It holds 9 reactions and 5 genes.
The model file names no subsystems; reactions are grouped by the subsystem or pathway that their identifiers have in BiGG, VMH, KEGG or MetaCyc, so a group may be only a fragment of its pathway.

reaction | equation | compartment | EC | gene rule | PMID
D-ribulose 5-phosphate formate-lyase (L-3,4-dihydroxybutan-2-one 4-phosphate-forming) | D-Ribulose5-phosphate -> Formate + H+ + 3-4-dihydroxy-2-butanone4-phosphate | cytosol | 4.1.99.12 | GLX_RS09155 | -
5-amino-6-(D-ribitylamino)uracil butanedionetransferase | 4--1-D-Ribitylamino-5-aminouracil + 3-4-dihydroxy-2-butanone4-phosphate <-> 2 H2O + Phosphate + H+ + 6-7-Dimethyl-8--1-D-ribityllumazine | cytosol | 2.5.1.78 | GLX_RS09150 | -
6,7-Dimethyl-8-(1-D-ribityl)lumazine:6,7-dimethyl-8-(1-D-ribityl)lumazine 2,3-butanediyltransferase | H+ + 2 6-7-Dimethyl-8--1-D-ribityllumazine -> Riboflavin + 4--1-D-Ribitylamino-5-aminouracil | cytosol | 2.5.1.9 | GLX_RS09160 | -
ATP:riboflavin 5'-phosphotransferase | ATP + Riboflavin <-> ADP + FMN + H+ | cytosol | 2.7.1.26 | GLX_RS06640 | -
ATP:FMN adenylyltransferase | ATP + FMN -> PPi + FAD | cytosol | 2.7.7.2 | GLX_RS06640 | -
GTP 7,8-8,9-dihydrolase (diphosphate-forming) | 3 H2O + GTP -> PPi + Formate + 3 H+ + 2,5-Diamino-6-(5'-phosphoribosylamino)-4-pyrimidineone | cytosol | 3.5.4.25 | GLX_RS09155 | -
2,5-Diamino-6-hydroxy-4-(5-phosphoribosylamino)-pyrimidine 2-aminohydrolase | H2O + H+ + 2,5-Diamino-6-(5'-phosphoribosylamino)-4-pyrimidineone -> NH3 + 5-Amino-6--5-phosphoribosylaminouracil | cytosol | 3.5.4.26 | GLX_RS09165 | -
5-amino-6-(5-phosphoribitylamino)uracil:NADP+ 1'-oxidoreductase | NADP + 5-Amino-6--5-phosphoribitylaminouracil <-> NADPH + H+ + 5-Amino-6--5-phosphoribosylaminouracil | cytosol | 1.1.1.193 | GLX_RS09165 | -
pyrimidine phosphatase | H2O + 5-Amino-6--5-phosphoribitylaminouracil -> Phosphate + 4--1-D-Ribitylamino-5-aminouracil | cytosol | 3.1.3.-, 3.1.3.104 | - | -